Lysine biosynthesis in Staphylococcus aureus subsp. aureus 11819-97
Subsystem of 1123523.3 (emmamglass/PATHGENN), a genome-scale metabolic model of Staphylococcus aureus subsp. aureus 11819-97. It holds 11 reactions and 17 genes.
The model file names no subsystems; reactions are grouped by the subsystem or pathway that their identifiers have in BiGG, VMH, KEGG or MetaCyc, so a group may be only a fragment of its pathway.
Gene identifiers with a prefix, such as sau:SA0902, appear to be sequence matches in KEGG and can belong to other species.

1. Acetyl-L,L-diaminopimelate aminotransferase, EC 2.6.1.-
   2-Oxoglutarate + N-acetyl-LL-2,6-diaminopimelate <-> L-2-Acetamido-6-oxopimelate + L-Glutamate  (cytosol)
   Genes: sau:SA0902

2. 2-Aminoadipic Aminotransferase, EC 2.6.1.39
   L-2-Aminoadipate + 2-Oxoglutarate <-> 2-Oxoadipate + L-Glutamate  (cytosol)
   Genes: ctm:Cabther_A1999 or cazo:G3A45_01270 or cad:Curi_c14420 or bpro:PMF13cell1_04093

3. Acetyl-CoA:L-2,3,4,5-tetrahydrodipicolinate N2-acetyltransferase, EC 2.3.1.89
   H2O + Acetyl-CoA + tetrahydrodipicolinate <-> L-2-Acetamido-6-oxopimelate + CoA  (cytosol)
   Genes: sau:SA1229

4. (S)-2,3,4,5-tetrahydropyridine-2,6-dicarboxylate:NAD(P)+ oxidoreductase, EC 1.3.1.26
   tetrahydrodipicolinate + NAD <-> Dihydrodipicolinate + NADH + H+  (cytosol)
   Genes: sau:SA1228

5. (S)-2,3,4,5-tetrahydropyridine-2,6-dicarboxylate:NAD(P)+ oxidoreductase, EC 1.3.1.26
   NADP + tetrahydrodipicolinate <-> NADPH + H+ + Dihydrodipicolinate  (cytosol)
   Genes: sau:SA1228

6. N-Succinyl-LL-2,6-diaminoheptanedioate amidohydrolase, EC 3.5.1.18
   N-Succinyl-L-2,6-diaminopimelate + H2O <-> Succinate + LL-2,6-Diaminopimelate  (cytosol)
   Genes: suz:MS7_2038 or lpak:GDS87_09875 or suz:MS7_1757

7. N6-Acetyl-LL-2,6-diaminoheptanedioate amidohydrolase, EC 3.5.1.47
   N-acetyl-LL-2,6-diaminopimelate + H2O <-> LL-2,6-Diaminopimelate + Acetate  (cytosol)
   Genes: roc:HF520_15070

8. DAPE, EC 5.1.1.7
   LL-2,6-Diaminopimelate -> meso-2,6-Diaminopimelate  (cytosol)

9. DAP-decarboxylase, EC 4.1.1.20
   meso-2,6-Diaminopimelate + H+ -> CO2 + L-Lysine  (cytosol)
   Genes: mdn:JT25_023180 or sau:SA1232

10. Udp-N-Acetylmuramoyl-L-Alanyl-D-Glutamate:(L)-Meso-2,6-Diaminoheptanedioate Gamma-Ligase (Adp-Forming), EC 6.3.2.13
   ATP + meso-2,6-Diaminopimelate + UDP-N-acetylmuramoyl-L-alanyl-D-glutamate -> UDP-N-acetylmuramoyl-L-alanyl-D-gamma-glutamyl-meso-2-6-diaminopimelate + ADP + Phosphate + H+  (cytosol)

11. UDP-N-acetylmuramoyl-L-alanyl-D-glutamyl-meso-2,6-diaminopimeloyl-D-alanyl-D-alanine synthetase, EC 6.3.2.10, 6.3.2.15
   Ala-Ala + UDP-N-acetylmuramoyl-L-alanyl-D-gamma-glutamyl-meso-2-6-diaminopimelate + ATP <-> UDP-N-acetylmuramoyl-L-alanyl-D-glutamyl-6-carboxy-L-lysyl-D-alanyl- D-alanine + ADP + Phosphate + H+  (cytosol)
   Genes: halk:CUU95_12670 or hmo:HM1_1592 or suz:MS7_2098 or slac:SKTS_14590

Genes: halk:CUU95_12670, hmo:HM1_1592, suz:MS7_2098, slac:SKTS_14590, sau:SA0902, sau:SA1228, suz:MS7_2038, lpak:GDS87_09875, suz:MS7_1757, ctm:Cabther_A1999, cazo:G3A45_01270, cad:Curi_c14420, bpro:PMF13cell1_04093, mdn:JT25_023180, sau:SA1232, roc:HF520_15070, sau:SA1229